Fructose and mannose metabolism in Streptococcus thermophilus LMD 9
Subsystem of AGORA2 Streptococcus thermophilus LMD 9, a genome-scale metabolic model of Streptococcus thermophilus LMD 9, version 2.01. It holds 10 reactions and 19 genes.

1. Fructose-2, 6-Bisphosphate 2-Phosphatase (FBP26), EC 3.1.3.46
   beta-D-fructofuranose 2,6-bisphosphate(4-) + H2O -> D-Fructose 6-phosphate + phosphate  (cytosol)
   Genes: STER_RS04865 or STER_RS04870

2. Mannose-6-Phosphate Isomerase (MAN6PI), EC 5.3.1.8
   D-Mannose 6-phosphate <-> D-Fructose 6-phosphate  (cytosol)
   Genes: STER_RS08345 or WP_049752272.1 or STER_RS06500 or STER_RS06495 or manA [WP_011226534.1]

3. Fucokinase (FK), EC 2.7.1.52
   ATP + L-fucose -> ADP + L-Fucose 1-phosphate + H+  (cytosol)
   Genes: WP_011680788.1 or STER_RS02180

4. Hexokinase (D-Mannose:ATP) (HEX4), EC 2.7.1.1, 2.7.1.7
   ATP + D-Mannose -> ADP + H+ + D-Mannose 6-phosphate  (cytosol)

5. salicylaldehyde:NAD+ oxidoreductase (SCALDOR)
   H2O + NAD+ + Salicylaldehyde <-> 2 H+ + NADH + Salicylic acid, o-Hydroxybenzoic acid  (cytosol)
   Genes: WP_011681318.1 or STER_RS06290

6. xylose isomerase (XYLI2), EC 5.3.1.5
   D-glucose <-> D-Fructose  (cytosol)
   Genes: STER_RS01180 or H0506_RS01135 [WP_011680683.1]

7. Hexokinase (D-Fructose:ATP) (HEX7), EC 2.7.1.1, 2.7.1.4
   ATP + D-Fructose -> ADP + D-Fructose 6-phosphate + H+  (cytosol)
   Genes: STER_RS08350 or WP_011681616.1

8. Ketohexokinase (KHK), EC 2.7.1.3
   ATP + D-Fructose -> ADP + D-Fructose 1-phosphate + H+  (cytosol)
   Genes: STER_RS04190

9. D-Fructose 1-Phosphate D-Glyceraldehyde-3-Phosphate-Lyase (FBA2), EC 4.1.2.13
   D-Fructose 1-phosphate <-> Dihydroxyacetone phosphate + D-Glyceraldehyde  (cytosol)
   Genes: STER_RS09185

10. Triokinase (TRIOK), EC 2.7.1.28
   ATP + D-Glyceraldehyde -> ADP + Glyceraldehyde 3-phosphate + H+  (cytosol)
   Genes: STER_RS03355 or WP_011680937.1

Genes: STER_RS09185, STER_RS04865, STER_RS04870, WP_011680788.1, STER_RS02180, STER_RS08350, WP_011681616.1, STER_RS04190, STER_RS08345, WP_049752272.1, STER_RS06500, STER_RS06495, manA, WP_011681318.1, STER_RS06290, STER_RS03355, WP_011680937.1, STER_RS01180, H0506_RS01135